One subsystem of iEcun (maureencarey/paradigm), a genome-scale metabolic model of an organism or community that the file does not name: 3 reactions.
The model file names no subsystems; reactions are grouped by the subsystem or pathway that their identifiers have in BiGG, VMH, KEGG or MetaCyc, so a group may be only a fragment of its pathway.

reaction | equation | compartment | EC | gene rule | PMID
Dihydroxy-acid dehydratase (2,3-dihydroxy-3-methylbutanoate) | (R)-2,3-Dihydroxy-3-methylbutanoate -> 3-Methyl-2-oxobutanoate + H2O | cytoplasm | 4.2.1.9 | - | -
Valine-pyruvate aminotransferase | 3-Methyl-2-oxobutanoate + L-Alanine -> Pyruvate + L-Valine | cytoplasm | 2.6.1.66 | - | -
Acetolactate synthase | H+ + 2 Pyruvate -> (S)-2-Acetolactate + CO2 | cytoplasm | 2.2.1.6 | - | -

Subsystem: Valine, leucine, and isoleucine metabolism